Cationic antimicrobial peptide (CAMP) resistance - Streptococcus constellatus subsp. pharyngis C1050
KEGG pathway scg01503
Organism: Streptococcus constellatus subsp. pharyngis C1050 (Prokaryotes > Bacteria > Bacilli > Streptococcus)
The steps and any description are KEGG's general ones. This genome's genes are matched to them by orthology.
Class: Human Diseases > Drug resistance: antimicrobial

Cationic antimicrobial peptides (CAMPs) play an important role in host defense against microbial infection and are key components of the innate immune response. These are found among all classes of life ranging from prokaryotes to humans. In addition to the natural peptides, thousands of synthetic variants have been produced. CAMPs weaken the integrity of the bacterial inner and outer membranes and subsequently kill bacterial cells. On the other hand, bacteria have developed a number of mechanisms against CAMPs. These resistance mechanisms include decreased affinity to CAMPs by substitution of anionic cell surface constituents with cationic molecules; biosynthesis and crosslinking of cell envelope components; external trapping mechanisms that bind or neutralize the CAMPs by direct secretion of proteins, or the release of CAMPs binding molecules from the host cell surface; membrane efflux pumps; and production of peptidases.

Interactions and regulation (reference wiring, genes placed by orthology)
Key: -> activation, -| inhibition, => induced expression, =| repressed expression, --- binding, -+- dissociation, ..> indirect effect, -/- lost interaction, ... state change.
dltD --- dltB
dltC --- D-Alanine

Genes
SCI_1942: putative serine protease [K04771; EC 3.4.21.107]
ppiA (SCI_0563): putative peptidyl-prolyl cis-trans isomerase [K03767; EC 5.2.1.8]
dltA (SCI_1892): putative D-alanine-poly(phosphoribitol) ligase subunit 1 [K03367; EC 6.1.1.13]
dltB (SCI_1891): putative membrane protein involved in D-alanine export [K03739]
dltC (SCI_1890): D-alanine--poly(phosphoribitol) ligase subunit 2 [K14188; EC 6.1.1.13]
dltD (SCI_1889): putative D-alanine transfer protein DltD [K03740]
